One subsystem of Path2Models BMID000000140609, a genome-scale metabolic model of Corynebacterium kroppenstedtii (strain DSM 44385 / CCUG 35717): 24 reactions and 23 genes.
The model assigns no subsystems; reactions are grouped by the KEGG pathway of their KEGG reaction, so a group may be only a fragment of its pathway. Arrows are two-way because the pipeline did not curate directions.

1. acetyl-CoA:acetoacetyl-CoA C-acetyltransferase (thioester-hydrolysing, carboxymethyl-forming), EC 2.3.3.10, 4.1.3.5
   H(+) + CoA + (3S)-3-hydroxy-3-methylglutaryl-CoA(5-) <=> acetoacetyl-CoA(4-) + H2O + acetyl-CoA(4-)  (intracellular)
   Genes: CKROP_RS00170 [ckrop_0032]

2. Acetyl-CoA:acetyl-CoA C-acetyltransferase, EC 2.3.1.16, 2.3.1.9
   CoA + acetoacetyl-CoA(4-) <=> 2 acetyl-CoA(4-)  (intracellular)
   Genes: CKROP_RS01260 [ckrop_0258] or CKROP_RS02345 [ckrop_0476] or CKROP_RS04020 [ckrop_0820]

3. (2S,3S)-3-Hydroxy-2-methylbutanoyl-CoA hydro-liase, EC 4.2.1.17
   H2O + 2-methylbut-2-enoyl-CoA <=> (2S,3S)-3-hydroxy-2-methylbutanoyl-CoA(4-)  (intracellular)
   Genes: CKROP_RS01255 [ckrop_0257] or CKROP_RS02215 [ckrop_0451]

4. (2S,3S)-3-hydroxy-2-methylbutanoyl-CoA:NAD+ oxidoreductase, EC 1.1.1.178, 1.1.1.35
   H(+) + NADH(2-) + 2-methylacetoacetyl-CoA(4-) <=> (2S,3S)-3-hydroxy-2-methylbutanoyl-CoA(4-) + NAD(+)  (intracellular)
   Genes: CKROP_RS01255 [ckrop_0257]

5. enzyme N6-(dihydrolipoyl)lysine:NAD+ oxidoreductase, EC 1.8.1.4
   H(+) + NADH(2-) + Enzyme N6-(lipoyl)lysine <=> dihydrolipoylprotein + NAD(+)  (intracellular)
   Genes: CKROP_RS07650 [ckrop_1546] or lpdA [ckrop_1969] or sucB [ckrop_0700] or aceE [ckrop_0674] or CKROP_RS08545 [ckrop_1731] or CKROP_RS08550 [ckrop_1732] or CKROP_RS08555 [ckrop_1733]

6. (S)-2-methylbutanoyl-CoA:enzyme N6-(dihydrolipoyl)lysine S-(2-methylbutanoyl)transferase, EC 2.3.1.168
   dihydrolipoylprotein + 2-methylbutanoyl-CoA <=> CoA + [Dihydrolipoyllysine-residue (2-methylpropanoyl)transferase] S-(2-methylbutanoyl)dihydrolipoyllysine  (intracellular)
   Genes: CKROP_RS07650 [ckrop_1546] or lpdA [ckrop_1969]

7. R07604, EC 1.2.4.4
   H(+) + [Dihydrolipoyllysine-residue (2-methylpropanoyl)transferase] S-(2-methylbutanoyl)dihydrolipoyllysine + Thiamine diphosphate <=> 2-Methyl-1-hydroxybutyl-TPP + Enzyme N6-(lipoyl)lysine  (intracellular)
   Genes: CKROP_RS07650 [ckrop_1546] or lpdA [ckrop_1969]

8. R07603, EC 1.2.4.4
   2 H(+) + (S)-3-methyl-2-oxovalerate + Thiamine diphosphate <=> CO(2) + 2-Methyl-1-hydroxybutyl-TPP  (intracellular)
   Genes: CKROP_RS07650 [ckrop_1546] or lpdA [ckrop_1969]

9. 3-Hydroxy-2-methylpropanoate:NAD+ oxidoreductase, EC 1.1.1.31, 1.1.1.35
   3-hydroxy-2-isobutyrate + NAD(+) <=> H(+) + NADH(2-) + (S)-methylmalonate semialdehyde  (intracellular)
   Genes: CKROP_RS01255 [ckrop_0257]

10. L-3-amino-isobutanoate:2-oxoglutarate aminotransferase, EC 2.6.1.22
   2-oxoglutarate + (S)-3-aminoisobutyric acid zwitterion <=> L-glutamate + (S)-methylmalonate semialdehyde  (intracellular)
   Genes: MetaCyc_GI7D_216_MONOMER

11. L-Valine:2-oxoglutarate aminotransferase, EC 2.6.1.42, 2.6.1.6
   3-methyl-2-oxobutanoate + L-glutamate <=> L-valine zwitterion + 2-oxoglutarate  (intracellular)
   Genes: CKROP_RS03450 [ckrop_0701] or CKROP_RS01325 [ckrop_0271] or MetaCyc_GI7D_693_MONOMER

12. L-Isoleucine:2-oxoglutarate aminotransferase, EC 2.6.1.42, 2.6.1.67
   2-oxoglutarate + L-isoleucine zwitterion <=> (S)-3-methyl-2-oxovalerate + L-glutamate  (intracellular)
   Genes: CKROP_RS03450 [ckrop_0701] or MetaCyc_GI7D_693_MONOMER

13. L-Isoleucine:oxygen oxidoreductase (deaminating), EC 1.4.3.2
   H2O + L-isoleucine zwitterion + dioxygen <=> NH4(+) + hydrogen peroxide + (S)-3-methyl-2-oxovalerate  (intracellular)
   Genes: CKROP_RS03450 [ckrop_0701]

14. L-leucine:NAD+ oxidoreductase (deaminating), EC 1.4.1.9
   H(+) + NADH(2-) + NH4(+) + 4-methyl-2-oxopentanoate <=> L-leucine zwitterion + H2O + NAD(+)  (intracellular)
   Genes: CKROP_RS03450 [ckrop_0701]

15. L-Leucine:2-oxoglutarate aminotransferase, EC 2.6.1.42, 2.6.1.6, 2.6.1.67
   4-methyl-2-oxopentanoate + L-glutamate <=> L-leucine zwitterion + 2-oxoglutarate  (intracellular)
   Genes: CKROP_RS03450 [ckrop_0701] or MetaCyc_GI7D_693_MONOMER

16. L-Valine:NAD+ oxidoreductase(deaminating), EC 1.4.1.23, 1.4.1.9
   H(+) + NADH(2-) + NH4(+) + 3-methyl-2-oxobutanoate <=> L-valine zwitterion + H2O + NAD(+)  (intracellular)
   Genes: CKROP_RS01325 [ckrop_0271] or CKROP_RS03450 [ckrop_0701]

17. (R)-Methylmalonyl-CoA CoA-carbonylmutase, EC 5.4.99.2
   succinyl-CoA(5-) <=> (R)-methylmalonyl-CoA(5-)  (intracellular)
   Genes: scpA [ckrop_0928] or CKROP_RS04575 [ckrop_0929]

18. Methylmalonyl-CoA epimerase, EC 5.1.99.1
   (R)-methylmalonyl-CoA(5-) <=> (S)-methylmalonyl-CoA(5-)  (intracellular)
   Genes: mce [ckrop_1271]

19. Propanoyl-CoA:carbon-dioxide ligase (ADP-forming), EC 6.4.1.3
   H(+) + (S)-methylmalonyl-CoA(5-) + ADP + phosphate <=> ATP + bicarbonate + propionyl-CoA(4-)  (intracellular)
   Genes: CKROP_RS07565 [ckrop_1529]

20. (S)-3-Hydroxyisobutyryl-CoA hydro-lyase, EC 4.2.1.17
   H2O + methacrylyl-CoA <=> (S)-3-hydroxyisobutyryl-CoA  (intracellular)
   Genes: CKROP_RS01255 [ckrop_0257] or CKROP_RS02215 [ckrop_0451]

21. 2-methylpropanoyl-CoA:(acceptor) 2,3-oxidoreductase, EC 1.3.8.1, 1.3.8.7, 1.3.99.-, 1.3.99.12
   AH2 + methacrylyl-CoA <=> isobutyryl-CoA + an oxidized electron acceptor  (intracellular)
   Genes: CKROP_RS02825 [ckrop_0571] or CKROP_RS08115 [ckrop_1641]

22. (S)-2-methylbutanoyl-CoA:acceptor 2,3-oxidoreductase, EC 1.3.8.1, 1.3.8.7, 1.3.99.12, 1.3.99.2, 1.3.99.3
   AH2 + 2-methylbut-2-enoyl-CoA <=> 2-methylbutanoyl-CoA + an oxidized electron acceptor  (intracellular)
   Genes: CKROP_RS02825 [ckrop_0571] or CKROP_RS08115 [ckrop_1641]

23. 3-methylbutanoyl-CoA:(acceptor) 2,3-oxidoreductase, EC 1.3.8.4, 1.3.8.7, 1.3.99.10, 1.3.99.3
   H(+) + isovaleryl-CoA + FAD <=> H(+) + FADH2 + 3-methylbut-2-enoyl-CoA  (intracellular)
   Genes: CKROP_RS02825 [ckrop_0571] or CKROP_RS08115 [ckrop_1641]

24. 3-Hydroxyisopentyl-CoA hydro-lyase, EC 4.2.1.17
   H2O + 3-methylbut-2-enoyl-CoA <=> 3-hydroxyisovaleryl-CoA  (intracellular)
   Genes: CKROP_RS01255 [ckrop_0257] or CKROP_RS02215 [ckrop_0451]

Genes: CKROP_RS07650, lpdA, sucB, aceE, CKROP_RS08545, CKROP_RS08550, CKROP_RS08555, CKROP_RS01260, CKROP_RS02345, CKROP_RS04020, CKROP_RS00170, CKROP_RS01255, CKROP_RS02215, CKROP_RS03450, CKROP_RS01325, MetaCyc_GI7D_693_MONOMER, scpA, CKROP_RS04575, mce, CKROP_RS07565, CKROP_RS02825, CKROP_RS08115, MetaCyc_GI7D_216_MONOMER

Subsystem: Valine, leucine and isoleucine degradation